One subsystem of Bacteroides_carvme_arul (Aruldoss-Immanuel/Community_model), a genome-scale metabolic model of an organism or community that the file does not name: 5 reactions and 5 genes.
The model file names no subsystems; reactions are grouped by the subsystem or pathway that their identifiers have in BiGG, VMH, KEGG or MetaCyc, so a group may be only a fragment of its pathway.

reaction | equation | compartment | EC | gene rule | PMID
Adenylate kinase (d form) | DAMP + DATP ⇌ 2 DADP | cytosol | - | QMW86721_1 | -
ADPglucose diphosphatase | ADPglucose + H2O → AMP + D-Glucose 1-phosphate + 2 H+ | cytosol | 3.6.1.13, 3.6.1.21, 3.6.1.9 | - | -
Adenylate kinase | CMP + CTP ⇌ 2 CDP | cytosol | - | - | -
Nucleoside-diphosphate kinase (ATP dIDP) | ATP + DIDP; 2'-deoxyinosine-5'-diphosphate(3-) ⇌ ADP + DITP(4-) | cytosol | 2.7.4.6 | QMW86287_1 or QMW86721_1 | -
Sulfate adenylyltransferase | ATP + H+ + Sulfate → Adenosine 5'-phosphosulfate + Diphosphate | cytosol | 2.7.7.4 | QMW87464_1 or (QMW87465_1 and QMW87466_1) | -

Subsystem: Nucleotides